AGORA2 Bacillus cereus biovar anthracis str CI: Citric acid cycle
Organism: Bacillus cereus biovar anthracis str CI
22 reactions and 26 genes.

- Citrate ⇌ cis-Aconitate + H2O in the cytosol. aconitase (half-reaction A, Citrate hydro-lyase) (EC 4.2.1.3), encoded by (WP_000238573.1 or BACI_RS17730) and BACI_RS17730.
- cis-Aconitate + H2O ⇌ Isocitrate in the cytosol. aconitase (half-reaction B, Isocitrate hydro-lyase) (EC 4.2.1.3), encoded by (WP_000238573.1 or BACI_RS17730) and BACI_RS17730.
- Isocitrate + NAD+ → 2-Oxoglutarate + CO2 + NADH in the cytosol. isocitrate dehydrogenase NAD irreversible, no gene assigned.
- 2-Oxoglutarate + H+ + Thiamine diphosphate → 3-Carboxy-1-hydroxypropyl-ThPP + CO2 in the cytosol. 2-oxoglutarate dehydrogenase (EC 1.2.4.2), encoded by 637380.6.1557_12.peg or 637380.6.1558_11.peg.
- 3-Carboxy-1-hydroxypropyl-ThPP + lipoamide ⇌ S-Succinyldihydrolipoamide + Thiamine diphosphate in the cytosol. 3-Carboxy-1-hydroxypropyl-ThPP:lipoamide (EC 1.2.4.2), encoded by 637380.6.1557_12.peg or 637380.6.1558_11.peg.
- Isocitrate + NADP+ → 2-Oxoglutarate + CO2 + NADPH in the cytosol. Isocitrate Dehydrogenase (NADP) (EC 1.1.1.42), encoded by 637380.6.4974_7.peg.
- Isocitrate → glyoxylate + Succinate in the cytosol. Isocitrate lyase (EC 4.1.3.1), encoded by 637380.6.1416_41.peg.
- FAD + Succinate → FADH2 + Fumarate in the cytosol. succinate dehydrogenase, encoded by BACI_RS22390 and BACI_RS22400 and (BACI_RS22395 or WP_000676736.1).
- Fumarate + Ubiquinol-8 → Ubiquinone-8 + Succinate in the cytosol. fumarate reductase (EC 1.3.99.1), no gene assigned.
- Ubiquinone-8 + Succinate → Fumarate + Ubiquinol-8 in the cytosol. succinate dehydrogenase (irreversible) (EC 1.3.5.2), encoded by 637380.6.4896_28.peg or 637380.6.4897_27.peg or 637380.6.4898_32.peg.
- Fumarate + H2O ⇌ L-malate in the cytosol. Fumarase (EC 4.2.1.2), encoded by 637380.6.2033_36.peg or 637380.6.743_34.peg.
- FAD + L-malate → FADH2 + Oxaloacetate in the cytosol. (S)-Malate:FAD oxidoreductase, irreversible, encoded by WP_000069158.1 or BACI_RS14595.
- L-malate + NAD+ ⇌ H+ + NADH + Oxaloacetate in the cytosol. Malate Dehydrogenase (EC 1.1.1.299, 1.1.1.37), encoded by 637380.6.4973_38.peg.
- ITP(3-) + Oxaloacetate → CO2 + IDP(3-) + Phosphoenolpyruvate in the cytosol. ITP oxaloacetate carboxy lyase adding ITP phosphoenolpyruvate forming, irreversible, encoded by BACI_RS19005 or WP_000911736.1.
- Citrate + CoA + H+ ⇌ Acetyl-CoA + H2O + Oxaloacetate in the cytosol. Oxaloacetate synthase, reversible (EC 2.3.3.1, 2.3.3.3, 4.1.3.7), encoded by 637380.6.4975.peg.
- ATP + Oxaloacetate → ADP + CO2 + Phosphoenolpyruvate in the cytosol. phosphoenolpyruvate carboxykinase (EC 4.1.1.49), encoded by 637380.6.5163_20.peg.
- L-malate + NAD+ → CO2 + NADH + Pyruvate in the cytosol. malic enzyme (NAD) (EC 1.1.1.38), encoded by BACI_RS08980 or WP_013246292.1.
- Menaquinone 8 + Succinate → Fumarate + Menaquinol 8 in the cytosol. succinate dehydrogenase (irreversible) (menaquinone8), encoded by 637380.6.4896_28.peg or 637380.6.4897_27.peg or 637380.6.4898_32.peg.
- ATP + CoA + Succinate ⇌ ADP + phosphate + Succinyl-CoA in the cytosol. succinyl-CoA synthetase (ADP-forming) (EC 6.2.1.5), encoded by 637380.6.4162_20.peg or 637380.6.4163_21.peg.
- dihydrolipoamide + Succinyl-CoA → S-Succinyldihydrolipoamide + CoA in the cytosol. succinyl-CoA:enzyme N6-(dihydrolipoyl)lysine S-succinyltransferase, irreversible, encoded by 637380.6.1557_12.peg or 637380.6.1558_11.peg.
- Citrate → Acetate + Oxaloacetate in the cytosol. Citrate Lyase (EC 4.1.3.6), no gene assigned.
- FADH2 + Ubiquinone-8 ⇌ FAD + Ubiquinol-8 in the cytosol. succinate dehyrdogenase (EC 1.3.99.1), encoded by ((WP_000676736.1 or BACI_RS22395) and BACI_RS22390) or BACI_RS22400.